One subsystem of Gut microbiome atlas model msp_0277, a genome-scale metabolic model of [Eubacterium] sp. CAG:251 / [Clostridium] sp. A254.MGS-251 (metagenomic species pangenome msp_0277): 17 reactions.
The model file names no subsystems; reactions are grouped by the subsystem or pathway that their identifiers have in BiGG, VMH, KEGG or MetaCyc, so a group may be only a fragment of its pathway.

1. L-Tyrosine:tRNA(Tyr) ligase (AMP-forming), EC 6.1.1.1
   ATP + H+ + L-Tyrosine + tRNA(Tyr) => PPi + AMP + L-Tyrosyl-tRNA(Tyr)  (cytosol)

2. L-Alanine:tRNA(Ala) ligase (AMP-forming), EC 6.1.1.7
   ATP + L-Alanine + H+ + tRNA(Ala) => PPi + AMP + L-Alanyl-tRNA  (cytosol)

3. L-Arginine:tRNA(Arg) ligase (AMP-forming), EC 6.1.1.19
   ATP + L-Arginine + H+ + tRNA(Arg) => PPi + AMP + L-Arginyl-tRNA  (cytosol)

4. L-Cysteine:tRNA(Cys) ligase (AMP-forming), EC 6.1.1.16
   ATP + H+ + L-Cysteine + tRNA(Cys) => PPi + AMP + L-Cysteinyl-tRNA(Cys)  (cytosol)

5. L-Glutamine:tRNA(Gln) ligase (AMP-forming), EC 6.1.1.18
   ATP + L-Glutamine + H+ + tRNA(Gln) => PPi + AMP + Gln-tRNA(Gln)  (cytosol)

6. Glycine:tRNA(Gly) ligase (AMP-forming), EC 6.1.1.14
   ATP + Glycine + H+ + tRNA(Gly) => PPi + AMP + Glycyl-tRNA(Gly)  (cytosol)

7. L-Histidine:tRNA(His) ligase (AMP-forming), EC 6.1.1.21
   ATP + H+ + L-Histidine + tRNA(His) => PPi + AMP + L-Histidyl-tRNA(His)  (cytosol)

8. L-Isoleucine:tRNA(Ile) ligase (AMP-forming), EC 6.1.1.5
   ATP + H+ + L-Isoleucine + tRNA(Ile) => PPi + AMP + L-Isoleucyl-tRNA(Ile)  (cytosol)

9. L-Leucine:tRNA(Leu) ligase (AMP-forming), EC 6.1.1.4
   ATP + H+ + L-Leucine + tRNA(Leu) => PPi + AMP + L-Leucyl-tRNA  (cytosol)

10. L-Methionine:tRNAMet ligase (AMP-forming), EC 6.1.1.10
   ATP + L-Methionine + H+ + tRNA(Met) => PPi + AMP + L-Methionyl-tRNA  (cytosol)

11. L-Phenylalanine:tRNA(Ala) ligase (AMP-forming), EC 6.1.1.20
   ATP + L-Phenylalanine + H+ + tRNA(Phe) => PPi + AMP + L-Phenylalanyl-tRNA(Phe)  (cytosol)

12. L-Proline:tRNA(Pro) ligase (AMP-forming), EC 6.1.1.15
   ATP + H+ + L-Proline + tRNA(Pro) => PPi + AMP + L-Prolyl-tRNA(Pro)  (cytosol)

13. L-Serine:tRNA(Ser) ligase (AMP-forming), EC 6.1.1.11
   ATP + L-Serine + tRNA(Ser) => PPi + AMP + L-Seryl-tRNA(Ser)  (cytosol)

14. L-Threonine:tRNA(Thr) ligase (AMP-forming), EC 6.1.1.3
   ATP + L-Threonine + tRNA(Thr) => PPi + AMP + L-Threonyl-tRNA(Thr)  (cytosol)

15. L-Tryptophan -tRNA(Trp) ligase (AMP-forming), EC 6.1.1.2
   ATP + L-Tryptophan + H+ + tRNA(Trp) => PPi + AMP + L-Tryptophanyl-tRNA(Trp)  (cytosol)

16. L-Valine:tRNAVal ligase (AMP-forming), EC 6.1.1.9
   ATP + H+ + L-Valine + tRNA(Val) => PPi + AMP + L-Valyl-tRNA(Val)  (cytosol)

17. L-Aspartate:tRNA(Asp) ligase (AMP-forming), EC 6.1.1.12, 6.1.1.23
   ATP + L-Aspartate + H+ + tRNA(Asp) => PPi + AMP + L-Aspartyl-tRNA(Asp)  (cytosol)

Subsystem: Aminoacyl-tRNA biosynthesis